Nicotinate and nicotinamide metabolism in Marinomonas mediterranea (strain ATCC 700492 / JCM 21426 / NBRC 103028 / MMB-1)
Subsystem of Path2Models BMID000000140467, a genome-scale metabolic model of Marinomonas mediterranea (strain ATCC 700492 / JCM 21426 / NBRC 103028 / MMB-1). It holds 18 reactions and 25 genes.
The model assigns no subsystems; reactions are grouped by the KEGG pathway of their KEGG reaction, so a group may be only a fragment of its pathway. Arrows are two-way because the pipeline did not curate directions.

reaction | equation | compartment | EC | gene rule | PMID
MNXR55085_i: L-aspartate:oxygen oxidoreductase | H(+) + hydrogen peroxide + Iminoaspartate ⇌ dioxygen + L-aspartate(1-) | intracellular | 1.4.3.16 | Marme_0870 or MetaCyc_GCPW_895_MONOMER | -
MNXR60407_i: L-aspartate:NADP+ oxidoreductase (deaminating) | H(+) + H(+) + Iminoaspartate + NADPH ⇌ L-aspartate(1-) + NADP(+) | intracellular | 1.4.1.21 | Marme_0870 | -
MNXR55081_i: L-aspartate:NAD+ oxidoreductase (deaminating) | H(+) + H(+) + NADH(2-) + Iminoaspartate ⇌ L-aspartate(1-) + NAD(+) | intracellular | 1.4.1.21 | Marme_0870 | -
MNXR33034_i: Deamido-NAD+:L-glutamine amido-ligase (AMP-forming) | H2O + ATP + deamido-NAD(2-) + L-glutamine zwitterion ⇌ H(+) + diphosphate(3-) + AMP + NAD(+) + L-glutamate | intracellular | 6.3.1.5, 6.3.5.1 | Marme_3072 or MetaCyc_GCPW_3154_MONOMER | -
MNXR3745_i: NAD+ phosphohydrolase | H2O + NAD(+) ⇌ 2 H(+) + AMP + beta-nicotinamide D-ribonucleotide | intracellular | 3.6.1.22, 3.6.1.9, 6.5.1.2 | Marme_0654 or MetaCyc_GCPW_670_MONOMER | -
MNXR3827_i: ATP:nicotinamide-nucleotide adenylyltransferase | H(+) + ATP + beta-nicotinamide D-ribonucleotide ⇌ diphosphate(3-) + NAD(+) | intracellular | 2.7.7.1, 2.7.7.18 | Marme_1472 | -
MNXR3759_i: ATP:NAD+ 2'-phosphotransferase | H(+) + NADP(+) + ADP ⇌ ATP + NAD(+) | intracellular | 2.7.1.23 | Marme_2049 or Marme_2582 or MetaCyc_GCPW_2102_MONOMER | -
MNXR3771_i: NADPH:NAD+ oxidoreductase | NADPH + NAD(+) ⇌ NADH(2-) + NADP(+) | intracellular | 1.6.1.1, 1.6.1.2 | Marme_2582 or Marme_2049 or MetaCyc_GCPW_2648_MONOMER | -
MNXR3767_i: NADP+ 2'-phosphohydrolase | H2O + NADP(+) ⇌ NAD(+) + phosphate | intracellular | 3.1.3.- | MetaCyc_GCPW_3947_MONOMER | -
MNXR3769_i: deamido-NAD+:ammonia ligase (AMP-forming) | H(+) + diphosphate(3-) + AMP + NAD(+) ⇌ NH4(+) + ATP + deamido-NAD(2-) | intracellular | 6.3.1.5, 6.3.5.1 | Marme_3072 or MetaCyc_GCPW_3154_MONOMER | -
MNXR1659_i: Deamino-NAD+ nucleotidohydrolase | H2O + deamido-NAD(2-) ⇌ 2 H(+) + AMP + nicotinate beta-D-ribonucleotide | intracellular | 3.6.1.22, 3.6.1.9 | Marme_0654 | -
MNXR55770_i: Nicotinate-nucleotide:pyrophosphate phosphoribosyltransferase (carboxylating) | 2 H(+) + 5-phosphoribosyl diphosphate + quinolinate(2-) ⇌ diphosphate(3-) + CO(2) + nicotinate beta-D-ribonucleotide | intracellular | 2.4.2.19 | Marme_2039 or MetaCyc_GCPW_2092_MONOMER | -
MNXR3870_i: Nicotinate D-ribonucleotide phosphohydrolase | nicotinate beta-D-ribonucleotide + H2O ⇌ beta-D-ribosylnicotinate + phosphate | intracellular | 3.1.3.5 | Marme_1180 or Marme_2810 or Marme_4050 | -
MNXR3836_i: ATP:nicotinamide-nucleotide adenylyltransferase | H(+) + nicotinate beta-D-ribonucleotide + ATP ⇌ diphosphate(3-) + deamido-NAD(2-) | intracellular | 2.7.7.1, 2.7.7.18 | Marme_1472 or MetaCyc_GCPW_1504_MONOMER | -
MNXR55769_i: nicotinamide-D-ribonucleotide:diphosphate phospho-alpha-D-ribosyltransferase | H(+) + nicotinamide + 5-phosphoribosyl diphosphate ⇌ diphosphate(3-) + beta-nicotinamide D-ribonucleotide | intracellular | 2.4.2.12 | MetaCyc_GCPW_455_MONOMER | -
MNXR15016_i: Nicotinamide ribonucleotide phosphohydrolase | H2O + beta-nicotinamide D-ribonucleotide ⇌ beta-nicotinamide D-riboside + phosphate | intracellular | 3.1.3.5 | Marme_1180 or Marme_2810 or Marme_4050 or MetaCyc_GCPW_3947_MONOMER or MetaCyc_GCPW_2291_MONOMER or MetaCyc_GCPW_2879_MONOMER | -
MNXR3835_i: Nicotinamide amidohydrolase | H2O + nicotinamide ⇌ NH4(+) + nicotinate | intracellular | 3.5.1.19 | MetaCyc_GCPW_159_MONOMER or MetaCyc_GCPW_3704_MONOMER | -
MNXR55871_i: glycerone phosphate:iminosuccinate alkyltransferase (cyclizing) | Iminoaspartate + glycerone phosphate ⇌ 2 H2O + quinolinate(2-) + phosphate | intracellular | 2.5.1.72 | Marme_1978 or MetaCyc_GCPW_2031_MONOMER | -

Genes: Marme_0654, Marme_0870, MetaCyc_GCPW_895_MONOMER, Marme_1978, MetaCyc_GCPW_2031_MONOMER, Marme_2039, MetaCyc_GCPW_2092_MONOMER, Marme_1180, Marme_2810, Marme_4050, Marme_1472, MetaCyc_GCPW_1504_MONOMER, Marme_3072, MetaCyc_GCPW_3154_MONOMER, MetaCyc_GCPW_670_MONOMER, MetaCyc_GCPW_3947_MONOMER, MetaCyc_GCPW_2291_MONOMER, MetaCyc_GCPW_2879_MONOMER, Marme_2049, Marme_2582, MetaCyc_GCPW_2102_MONOMER, MetaCyc_GCPW_2648_MONOMER, MetaCyc_GCPW_159_MONOMER, MetaCyc_GCPW_3704_MONOMER, MetaCyc_GCPW_455_MONOMER